One subsystem of AGORA2 Staphylococcus aureus subsp aureus 21282, a genome-scale metabolic model of Staphylococcus aureus subsp aureus 21282, version 2.01: 7 reactions and 5 genes.

- 2-trans,6-trans,10-trans-geranylgeranyl diphosphate(3-) + Isopentenyl diphosphate → all-trans-Pentaprenyl diphosphate + Diphosphate in the cytosol. geranylgeranyltranstransferase (EC 2.5.1.81), encoded by SA21282_RS11915 or SA21282_RS11905.
- Isopentenyl diphosphate + all-trans-Pentaprenyl diphosphate → all-trans-Hexaprenyl diphosphate + Diphosphate in the cytosol. trans-pentaprenyltranstransferase (EC 2.5.1.90), encoded by SA21282_RS11915 or SA21282_RS11905.
- all-trans-Hexaprenyl diphosphate + Isopentenyl diphosphate → all-trans-Heptaprenyl diphosphate + Diphosphate in the cytosol. trans-hexaprenyltranstransferase (EC 2.5.1.30), encoded by SA21282_RS11915 and SA21282_RS11905.
- all-trans-Heptaprenyl diphosphate + Isopentenyl diphosphate → all-trans-Octaprenyl diphosphate + Diphosphate in the cytosol. all-trans-Heptaprenyltransferase (EC 2.5.1.90), no gene assigned.
- 2-C-methyl-D-erythritol 4-phosphate + CTP + H+ → 4-(cytidine 5-diphospho)-2-C-methyl-D-erythritol + Diphosphate in the cytosol. 2-C-methyl-D-erythritol 4-phosphate cytidylyltransferase (EC 2.7.7.60), encoded by SA21282_RS15045 or SA21282_RS15065.
- 4-(cytidine 5-diphospho)-2-C-methyl-D-erythritol + ATP → 2-phospho-4-(cytidine 5-diphospho)-2-C-methyl-D-erythritol + ADP + H+ in the cytosol. 4-(cytidine 5-diphospho)-2-C-methyl-D-erythritol kinase (EC 2.7.1.148), encoded by SA21282_RS13765.
- Farnesyl diphosphate + 4 Isopentenyl diphosphate → all-trans-Heptaprenyl diphosphate + 4 Diphosphate in the cytosol. prenyl transferase (EC 2.5.1.30), no gene assigned.

Subsystem: Terpenoid backbone biosynthesis